One subsystem of AGORA 1.03 Exiguobacterium aurantiacum DSM 6208, a genome-scale metabolic model of Exiguobacterium aurantiacum DSM 6208: 10 reactions and 11 genes.

- L-alanine + H2O + NAD+ <=> H+ + NADH + Ammonium + pyruvate in the cytosol. Alanine dehydrogenase (EC 1.4.1.1), encoded by g.241173.CDS.305.
- L-alanine <=> D-alanine in the cytosol. Alanine Racemase (EC 5.1.1.1), encoded by g.241173.CDS.88.
- 2 D-alanine + ATP => ADP + D-Alanyl-D-alanine + H+ + phosphate in the cytosol. D-alanine--D-alanine ligase (EC 6.3.2.4), encoded by unknown gene.
- D-alanine + FAD + H2O => FADH2 + Ammonium + pyruvate in the cytosol. D-Amino acid dehydrogenase (EC 1.4.99.1), encoded by g.241173.CDS.2240.
- N-acetyl-L-aspartate(2-) + H2O => acetate + L-aspartate(1-) in the cytosol. N-Acetyl-L-Aspartate Amidohydrolase (EC 3.5.1.14, 3.5.1.15), encoded by g.241173.CDS.2434 or g.241173.CDS.661.
- L-aspartate(1-) + ATP + L-citrulline <=> AMP + N(omega)-(L-Arginino)succinate + H+ + Diphosphate in the cytosol. argininosuccinate synthase, reversible, encoded by g.241173.CDS.1532.
- N(omega)-(L-Arginino)succinate <=> L-argininium(1+) + Fumarate in the cytosol. Argininosuccinate Lyase (EC 4.3.2.1), encoded by g.241173.CDS.1791.
- L-aspartate(1-) + ATP + Ammonium => AMP + L-asparagine + H+ + Diphosphate in the cytosol. asparagine synthetase (EC 6.3.1.1, 6.3.5.4), encoded by g.241173.CDS.2484.
- L-asparagine + H2O => L-aspartate(1-) + Ammonium in the cytosol. L-Asparagine Amidohydrolase / Cyanoamino Acid Metabolism / Nitrogen Metabolism Ec:3.5.1.1 Ec:3.5.1.38, encoded by g.241173.CDS.2013.
- 2-Oxoglutarate + L-aspartate(1-) <=> L-glutamate(1-) + Oxaloacetate in the cytosol. Aspartate Transaminase (EC 2.6.1.1), encoded by g.241173.CDS.1916 or g.241173.CDS.1695.

Genes: g.241173.CDS.305, g.241173.CDS.88, g.241173.CDS.1791, g.241173.CDS.1532, g.241173.CDS.2484, g.241173.CDS.1916, g.241173.CDS.1695, g.241173.CDS.2240, g.241173.CDS.2434, g.241173.CDS.661, g.241173.CDS.2013

Subsystem: Alanine and aspartate metabolism